AGORA2 Mycobacterium abscessus 5S 1215: genome-scale metabolic model of Mycobacterium abscessus 5S 1215 (version 2.01)
AGORA2 reconstructs the metabolism of human-associated microbes: drafts from KBase/ModelSEED refined with the DEMETER pipeline (Heinken et al. 2023, PMID 36658342).

The model has 1313 reactions, 1165 metabolites and 1047 genes. Metabolites by compartment: cytoplasm 1037, extracellular 128.
Reactions are grouped by the subsystem they have in other AGORA2 strains.

Subsystems (reactions, genes):
- Fatty acid synthesis: 149, 95
- Glycerophospholipid metabolism: 144, 24
- Exchange/demand reaction: 143, 110
- Transport, extracellular: 133, 86
- Cell wall biosynthesis: 56, 21
- Nucleotide interconversion: 52, 38
- Valine, leucine, and isoleucine metabolism: 36, 70
- Vitamin B12 metabolism: 31, 23
- Folate metabolism: 24, 19
- Citric acid cycle: 23, 28
- Arginine and proline metabolism: 23, 28
- Glycolysis/gluconeogenesis: 23, 39
- Respiration: 23, 40
- Ubiquinone and other terpenoid-quinone biosynthesis: 19, 11
- Glycine, serine, alanine, and threonine metabolism: 18, 28
- Peptide metabolism: 18, 6
- Methionine and cysteine metabolism: 17, 20
- NAD metabolism: 17, 18
- Pentose phosphate pathway: 17, 17
- Phenylalanine metabolism: 16, 23
- Terpenoid backbone biosynthesis: 15, 9
- Purine catabolism: 14, 15
- Histidine metabolism: 13, 22
- Purine synthesis: 12, 17
- Thiamine metabolism: 12, 19
- Vitamin B2 metabolism: 12, 9
- Pyruvate metabolism: 11, 25
- CoA synthesis: 11, 11
- Glyoxylate and dicarboxylate metabolism: 11, 17
- Glutamate metabolism: 10, 15
- Aminosugar metabolism: 10, 10
- Heme synthesis: 10, 9
- Lysine metabolism: 9, 10
- Propanoate metabolism: 9, 46
- Fatty acid oxidation: 9, 24
- Alanine and aspartate metabolism: 9, 14
- Sulfur metabolism: 9, 22
- Pyrimidine synthesis: 9, 13
- Butanoate metabolism: 8, 33
- Vitamin B6 metabolism: 8, 13
- Biotin metabolism: 7, 5
- Nitrogen metabolism: 7, 4
- Pyrimidine catabolism: 7, 6
- Tyrosine metabolism: 6, 13
- Urea cycle: 6, 11
- Fructose and mannose metabolism: 6, 7
- Benzoate degradation: 5, 7
- Glutathione metabolism: 5, 9
- Beta-alanine metabolism: 5, 13
- Tryptophan metabolism: 5, 17
- Galactose metabolism: 5, 7
- Unassigned: 5, 3
- Drug metabolism: 4, 3
- Nucleotide salvage pathway: 4, 4
- Starch and sucrose metabolism: 4, 5
- Inositol phosphate metabolism: 4, 2
- Cholesterol metabolism: 3, 2
- Naphthalene degradation: 3, 2
- ROS detoxification: 3, 10
- Polycyclic aromatic hydrocarbon degradation: 2, 2
- Aminobenzoate degradation: 2, 2
- Pentose and glucuronate interconversions: 2, 3
- Oxidative phosphorylation: 2, 7
- Others: 2, 2
- Nucleotide sugar metabolism: 2, 2
- tRNA Charging: 2, 2
- Tetrahydrobiopterin metabolism: 2, 2
- Ascorbate and aldarate metabolism: 2, 1
- Squalene and cholesterol synthesis: 2, 2
- Carbon fixation pathways in prokaryotes: 1, 22
- Miscellaneous: 1, 5
- Selenoamino acid metabolism: 1, 2
- Biosynthesis of siderophore group nonribosomal peptides: 1, 1
- Lipopolysaccharide biosynthesis: 1, 1
- Reactions with no subsystem: 1, 0